SRR22360846_bin.1 (ParkinsonLab/Chicken_microbiome): 4-nitrophenol degradation II
Organism: an organism or community that the file does not name
3 reactions and 1 gene.

- H+ + NADH + Maleylacetate -> NAD + 3-Oxoadipate in the cytosol. 3-oxoadipate:NAD+ oxidoreductase (EC 1.3.1.32), encoded by k141_73194_12481_11060. KEGG R02988; MetaNetX MNXR107871.
- H+ + NADPH + Maleylacetate -> NADP + 3-Oxoadipate in the cytosol. 3-oxoadipate:NADP+ oxidoreductase (EC 1.3.1.32), encoded by k141_73194_12481_11060. KEGG R02989; MetaNetX MNXR107872.
- H+ + NADH + 5-Methylmaleylacetate -> NAD + 2-Methyl-3-oxoadipate in the cytosol. maleylacetate reductase (EC 1.3.1.32), encoded by k141_73194_12481_11060.